One subsystem of Generated by homology with MetaCyc database (JunGeng/Microbiota-D3), a genome-scale metabolic model of Holdemania filiformis DSM 12042: 3 reactions and 3 genes.

- glycerone phosphate + NADH-P-OR-NOP + H+ → sn-glycerol 3-phosphate + NAD(P)+ in the system. glycerol-3-phosphate dehydrogenase (EC 1.1.1.94), encoded by WP_006060310.1. Rhea 11094; KEGG R00844, R05680.
- ATP + alpha-D-glucopyranose 1-phosphate + H+ → ADP-alpha-D-glucose + diphosphate in the system. ADP-glucose pyrophosphorylase;glucose 1-phosphate adenylyltransferase;glucose-1-phosphate adenylyltransferase (EC 2.7.7.27), encoded by WP_039863674.1. Rhea 12121; KEGG R00948.
- alpha-D-glucopyranose 1-phosphate ⇌ D-glucose-6-phosphate in the system. phosphoglucomutase;alpha-phosphoglucomutase (EC 5.4.2.2), encoded by WP_006057572.1. Rhea 23539; KEGG R00959.

Genes: WP_006060310.1, WP_039863674.1, WP_006057572.1

Subsystem: glucosylglycerol biosynthesis